One subsystem of AGORA2 Klebsiella pneumoniae ATCC BAA 1705, a genome-scale metabolic model of Klebsiella pneumoniae ATCC BAA 1705, version 2.01: 492 reactions (part 1 of 3).
Reactions are grouped by the subsystem they have in other AGORA2 strains.

- (S)-propane-1,2-diol [extracellular] <-> (S)-propane-1,2-diol [periplasm]. (S)-propane-1,2-diol diffusion extracellular to periplasm, no gene assigned.
- (S)-propane-1,2-diol [periplasm] <-> (S)-propane-1,2-diol [cytoplasm]. S-Propane-1,2-diol facilitated transport, periplasmatic, no gene assigned.
- Propane-1,3-diol [extracellular] <-> Propane-1,3-diol [periplasm]. Propane-1,3-diol diffusion extracellular to periplasm, no gene assigned.
- Propane-1,3-diol [periplasm] <-> Propane-1,3-diol [cytoplasm]. 1,3-propanediol transporter via diffusion, periplasmatic, no gene assigned.
- 1,5-Diaminopentane [extracellular] <-> 1,5-Diaminopentane [periplasm]. 1,5-Diaminopentane diffusion extracellular to periplasm, no gene assigned.
- 1,5-Diaminopentane [cytoplasm] + H+ [periplasm] + L-lysine [periplasm] <-> 1,5-Diaminopentane [periplasm] + H+ [cytoplasm] + L-lysine [cytoplasm]. Lysine/Cadaverine antiporter, periplasmatic, no gene assigned.
- H+ [periplasm] + L-lysine [periplasm] <-> H+ [cytoplasm] + L-lysine [cytoplasm]. L-lysine reversible transport via proton symport, periplasmatic, no gene assigned.
- H+ [periplasm] + L-lysine [cytoplasm] -> H+ [cytoplasm] + L-lysine [periplasm]. L-lysine transport out via proton antiport (cytoplasm to extracellular), periplasmatic, no gene assigned.
- L-lysine [extracellular] <-> L-lysine [periplasm]. L-lysine diffusion extracellular to periplasm, no gene assigned.
- 1,5-Diaminopentane [cytoplasm] -> 1,5-Diaminopentane [periplasm]. 1,5-Diaminopentane (cadaverine) export, periplasmatic, no gene assigned.
- 2-Demethylmenaquinone 8 [extracellular] <-> 2-Demethylmenaquinone 8 [periplasm]. 2-Demethylmenaquinone 8 diffusion extracellular to periplasm, no gene assigned.
- 2-Demethylmenaquinone 8 [periplasm] + ATP [cytoplasm] + H2O [cytoplasm] -> 2-Demethylmenaquinone 8 [cytoplasm] + ADP [cytoplasm] + H+ [cytoplasm] + phosphate [cytoplasm]. 2-Demethylmenaquinone 8 uptake via ABC transporter, periplasmatic, no gene assigned.
- 2-Hydroxyphenylacetate [extracellular] <-> 2-Hydroxyphenylacetate [periplasm]. 2-Hydroxyphenylacetate diffusion extracellular to periplasm, no gene assigned.
- 2-Hydroxyphenylacetate [periplasm] + H+ [periplasm] <-> 2-Hydroxyphenylacetate [cytoplasm] + H+ [cytoplasm]. 2-Hydroxyphenylacetate transport in via proton symport reversible, periplasmatic, no gene assigned.
- (3,4-dihydroxyphenyl)acetate [extracellular] <-> (3,4-dihydroxyphenyl)acetate [periplasm]. (3,4-dihydroxyphenyl)acetate diffusion extracellular to periplasm, no gene assigned.
- (3,4-dihydroxyphenyl)acetate [periplasm] + H+ [periplasm] <-> (3,4-dihydroxyphenyl)acetate [cytoplasm] + H+ [cytoplasm]. (3,4-dihydroxyphenyl)acetate transport in via proton symport reversible, periplasmatic, no gene assigned.
- L-dopa [extracellular] <-> L-dopa [periplasm]. L-dopa diffusion extracellular to periplasm, no gene assigned.
- L-dopa [periplasm] + Dopamine [cytoplasm] <-> L-dopa [cytoplasm] + Dopamine [periplasm]. L-Dopa/Dopamine antiport, periplasmatic, no gene assigned.
- Dopamine [extracellular] <-> Dopamine [periplasm]. Dopamine diffusion extracellular to periplasm, no gene assigned.
- 3-Hydroxyphenylacetate [extracellular] <-> 3-Hydroxyphenylacetate [periplasm]. 3-Hydroxyphenylacetate diffusion extracellular to periplasm, no gene assigned.
- 3-Hydroxyphenylacetate [periplasm] + H+ [periplasm] <-> 3-Hydroxyphenylacetate [cytoplasm] + H+ [cytoplasm]. 3-Hydroxyphenylacetate transport in via proton symport reversible, periplasmatic, no gene assigned.
- 4-Aminobutanoate [extracellular] <-> 4-Aminobutanoate [periplasm]. 4-Aminobutanoate diffusion extracellular to periplasm, no gene assigned.
- 4-Aminobutanoate [periplasm] + H+ [periplasm] <-> 4-Aminobutanoate [cytoplasm] + H+ [cytoplasm]. Transport of 4-Aminobutyrate  via Proton Symport, Reversible, periplasmatic, no gene assigned.
- (4-hydroxyphenyl)acetaldehyde [extracellular] <-> (4-hydroxyphenyl)acetaldehyde [periplasm]. (4-hydroxyphenyl)acetaldehyde diffusion extracellular to periplasm, no gene assigned.
- (4-hydroxyphenyl)acetaldehyde [periplasm] + H+ [periplasm] <-> (4-hydroxyphenyl)acetaldehyde [cytoplasm] + H+ [cytoplasm]. (4-hydroxyphenyl)acetaldehyde transport in via proton symport reversible, periplasmatic, no gene assigned.
- 5-Aminosalicylic Acid (Mesalamine) [extracellular] <-> 5-Aminosalicylic Acid (Mesalamine) [periplasm]. 5-aminosalicylic acid (Mesalamine) diffusion extracellular to periplasm, no gene assigned.
- 5-Aminosalicylic Acid (Mesalamine) [periplasm] <-> 5-Aminosalicylic Acid (Mesalamine) [cytoplasm]. 5-aminosalicylic acid permease, periplasmatic, no gene assigned.
- 5-Fluorouracil [extracellular] <-> 5-Fluorouracil [periplasm]. 5-Fluorouracil diffusion extracellular to periplasm, no gene assigned.
- 5-Fluorouracil [periplasm] <-> 5-Fluorouracil [cytoplasm]. 5-Fluorouracil transport via Faciliated Diffusion, periplasmatic, no gene assigned.
- 7-Aminoclonazepam [extracellular] <-> 7-Aminoclonazepam [periplasm]. 7-Aminoclonazepam diffusion extracellular to periplasm, no gene assigned.
- L-arabinitol [extracellular] <-> L-arabinitol [periplasm]. L-arabinitol diffusion extracellular to periplasm, no gene assigned.
- L-arabinitol [periplasm] + H+ [periplasm] <-> L-arabinitol [cytoplasm] + H+ [cytoplasm]. L-Arabitol Transport in via Proton Symporter, periplasmatic, no gene assigned.
- N-Acetyl-5-Aminosalicylic Acid [cytoplasm] <-> N-Acetyl-5-Aminosalicylic Acid [periplasm]. N-Acetyl-5-Aminosalicylic Acid permease, periplasmatic, no gene assigned.
- N-Acetyl-5-Aminosalicylic Acid [extracellular] <-> N-Acetyl-5-Aminosalicylic Acid [periplasm]. N-Acetyl-5-Aminosalicylic Acid diffusion extracellular to periplasm, no gene assigned.
- Acetaldehyde [extracellular] <-> Acetaldehyde [periplasm]. acetaldehyde diffusion extracellular to periplasm, no gene assigned.
- Acetaldehyde [periplasm] <-> Acetaldehyde [cytoplasm]. Acetaldehyde Reversible Transport, periplasmatic, no gene assigned.
- N-acetyl-D-glucosamine [extracellular] <-> N-acetyl-D-glucosamine [periplasm]. N-acetyl-D-glucosamine diffusion extracellular to periplasm, no gene assigned.
- N-acetyl-D-glucosamine [periplasm] + Phosphoenolpyruvate [cytoplasm] -> N-acetyl-D-glucosamine 6-phosphate(2-) [cytoplasm] + Pyruvate [cytoplasm]. N-Acetyl-D-glucosamine transport via PEP:Pyr PTS, periplasmatic, no gene assigned.
- N-Acetylisoniazid [cytoplasm] <-> N-Acetylisoniazid [periplasm]. N-Acetylisoniazid permease, periplasmatic, no gene assigned.
- N-Acetylisoniazid [extracellular] <-> N-Acetylisoniazid [periplasm]. N-Acetylisoniazid diffusion extracellular to periplasm, no gene assigned.
- (R)-Acetoin [extracellular] <-> (R)-Acetoin [periplasm]. (R)-Acetoin diffusion extracellular to periplasm, no gene assigned.
- (R)-Acetoin [periplasm] <-> (R)-Acetoin [cytoplasm]. R acetoin diffusion, periplasmatic, no gene assigned.
- Acetate [extracellular] <-> Acetate [periplasm]. acetate diffusion extracellular to periplasm, no gene assigned.
- Acetate [periplasm] <-> Acetate [cytoplasm]. acetate transporter, periplasmatic, no gene assigned.
- Adenosine [extracellular] <-> Adenosine [periplasm]. Adenosine diffusion extracellular to periplasm, no gene assigned.
- Adenosine [periplasm] + H+ [periplasm] <-> Adenosine [cytoplasm] + H+ [cytoplasm]. Adenosine Transport Cnt3, periplasmatic, no gene assigned.
- Adenosylcobalamin [extracellular] <-> Adenosylcobalamin [periplasm]. Adenosylcobalamin diffusion extracellular to periplasm, no gene assigned.
- Adenosylcobalamin [periplasm] + ATP [cytoplasm] + H2O [cytoplasm] -> Adenosylcobalamin [cytoplasm] + ADP [cytoplasm] + H+ [cytoplasm] + phosphate [cytoplasm]. Adenosylcobalamin transport via ABC system, periplasmatic, no gene assigned.
- Adenosylcobalamin [cytoplasm] -> Adenosylcobalamin [periplasm]. Release of B12 by SIMPle Diffusion, periplasmatic, no gene assigned.
- 2-Oxoglutarate [extracellular] <-> 2-Oxoglutarate [periplasm]. 2-Oxoglutarate diffusion extracellular to periplasm, no gene assigned.
- 2-Oxoglutarate [periplasm] + H+ [periplasm] <-> 2-Oxoglutarate [cytoplasm] + H+ [cytoplasm]. 2-oxoglutarate reversible transport via symport, periplasmatic, no gene assigned.
- L-alanyl-L-aspartate [extracellular] <-> L-alanyl-L-aspartate [periplasm]. L-alanyl-L-aspartate diffusion extracellular to periplasm, no gene assigned.
- L-alanyl-L-aspartate [periplasm] + ATP [cytoplasm] + H2O [cytoplasm] -> ADP [cytoplasm] + L-alanyl-L-aspartate [cytoplasm] + H+ [cytoplasm] + phosphate [cytoplasm]. L-alanyl-L-aspartate transport via ABC system, periplasmatic, no gene assigned.
- L-alanyl-L-glutamine [extracellular] <-> L-alanyl-L-glutamine [periplasm]. L-alanyl-L-glutamine diffusion extracellular to periplasm, no gene assigned.
- L-alanyl-L-glutamine [periplasm] + ATP [cytoplasm] + H2O [cytoplasm] -> ADP [cytoplasm] + L-alanyl-L-glutamine [cytoplasm] + H+ [cytoplasm] + phosphate [cytoplasm]. L-alanyl-L-glutamine transport via ABC system, periplasmatic, no gene assigned.
- L-alanyl-L-glutamate [extracellular] <-> L-alanyl-L-glutamate [periplasm]. L-alanyl-L-glutamate diffusion extracellular to periplasm, no gene assigned.
- L-alanyl-L-glutamate [periplasm] + ATP [cytoplasm] + H2O [cytoplasm] -> ADP [cytoplasm] + L-alanyl-L-glutamate [cytoplasm] + H+ [cytoplasm] + phosphate [cytoplasm]. L-alanyl-L-glutamate transport via ABC system, periplasmatic, no gene assigned.
- L-alanylglycine [extracellular] <-> L-alanylglycine [periplasm]. L-alanylglycine diffusion extracellular to periplasm, no gene assigned.
- L-alanylglycine [periplasm] + ATP [cytoplasm] + H2O [cytoplasm] -> ADP [cytoplasm] + L-alanylglycine [cytoplasm] + H+ [cytoplasm] + phosphate [cytoplasm]. L-alanylglycine transport via ABC system, periplasmatic, no gene assigned.
- L-alanyl-L-histidine [extracellular] <-> L-alanyl-L-histidine [periplasm]. L-alanyl-L-histidine diffusion extracellular to periplasm, no gene assigned.
- L-alanyl-L-histidine [periplasm] + ATP [cytoplasm] + H2O [cytoplasm] -> ADP [cytoplasm] + L-alanyl-L-histidine [cytoplasm] + H+ [cytoplasm] + phosphate [cytoplasm]. L-alanyl-L-histidine transport via ABC system, periplasmatic, no gene assigned.
- L-alanyl-L-leucine [extracellular] <-> L-alanyl-L-leucine [periplasm]. L-alanyl-L-leucine diffusion extracellular to periplasm, no gene assigned.
- L-alanyl-L-leucine [periplasm] + ATP [cytoplasm] + H2O [cytoplasm] -> ADP [cytoplasm] + L-alanyl-L-leucine [cytoplasm] + H+ [cytoplasm] + phosphate [cytoplasm]. L-alanyl-L-leucine transport via ABC system, periplasmatic, no gene assigned.
- L-alanyl-L-threonine [extracellular] <-> L-alanyl-L-threonine [periplasm]. L-alanyl-L-threonine diffusion extracellular to periplasm, no gene assigned.
- L-alanyl-L-threonine [periplasm] + ATP [cytoplasm] + H2O [cytoplasm] -> ADP [cytoplasm] + L-alanyl-L-threonine [cytoplasm] + H+ [cytoplasm] + phosphate [cytoplasm]. L-alanyl-L-threonine transport via ABC system, periplasmatic, no gene assigned.
- D-alanine [extracellular] <-> D-alanine [periplasm]. D-alanine diffusion extracellular to periplasm, no gene assigned.
- D-alanine [periplasm] + H+ [periplasm] <-> D-alanine [cytoplasm] + H+ [cytoplasm]. D-Alanine Transport via Proton Symport, periplasmatic, no gene assigned.
- L-alanine [extracellular] <-> L-alanine [periplasm]. L-alanine diffusion extracellular to periplasm, no gene assigned.
- L-alanine [periplasm] <-> L-alanine [cytoplasm]. Transport of Alanine via Pat4, periplasmatic, no gene assigned.
- L-alanine [periplasm] + H+ [periplasm] -> L-alanine [cytoplasm] + H+ [cytoplasm]. L-alanine transport in via proton symport, periplasmatic, no gene assigned.
- Allantoin [extracellular] <-> Allantoin [periplasm]. Allantoin diffusion extracellular to periplasm, no gene assigned.
- Allantoin [periplasm] + H+ [periplasm] <-> Allantoin [cytoplasm] + H+ [cytoplasm]. Allatoin transport in via proton symport, periplasmatic, no gene assigned.
- 7-Amino Nitrozepam [extracellular] <-> 7-Amino Nitrozepam [periplasm]. 7-Amino Nitrozepam diffusion extracellular to periplasm, no gene assigned.
- Arabinotriose [extracellular] <-> Arabinotriose [periplasm]. Arabinotriose diffusion extracellular to periplasm, no gene assigned.
- L-arabinose [extracellular] <-> L-arabinose [periplasm]. L-arabinose diffusion extracellular to periplasm, no gene assigned.
- L-arabinose [periplasm] + ATP [cytoplasm] + H2O [cytoplasm] -> ADP [cytoplasm] + L-arabinose [cytoplasm] + H+ [cytoplasm] + phosphate [cytoplasm]. L-arabinose transport via ABC system, periplasmatic (EC 3.6.3.17), no gene assigned.
- Arbutin [extracellular] <-> Arbutin [periplasm]. Arbutin diffusion extracellular to periplasm, no gene assigned.
- Arbutin [periplasm] + Phosphoenolpyruvate [cytoplasm] -> Arbutin 6-phosphate [cytoplasm] + Pyruvate [cytoplasm]. arbutin transport via PEP:Pyr PTS, periplasmatic, no gene assigned.
- L-arginine [extracellular] <-> L-arginine [periplasm]. L-arginine diffusion extracellular to periplasm, no gene assigned.
- L-arginine [periplasm] + Ornithine [cytoplasm] <-> L-arginine [cytoplasm] + Ornithine [periplasm]. Y+Lat2 Utilized Transport, periplasmatic, no gene assigned.
- ATP [cytoplasm] + H2O [cytoplasm] + Ornithine [periplasm] -> ADP [cytoplasm] + H+ [cytoplasm] + Ornithine [cytoplasm] + phosphate [cytoplasm]. ornithine transport via ABC system, periplasmatic (EC 3.6.3.21), no gene assigned.
- Ornithine [extracellular] <-> Ornithine [periplasm]. Ornithine diffusion extracellular to periplasm, no gene assigned.
- arsenite [extracellular] <-> arsenite [periplasm]. arsenite diffusion extracellular to periplasm, no gene assigned.
- arsenite [periplasm] <-> arsenite [cytoplasm]. arsenite transport via diffusion, periplasmatic, no gene assigned.
- arsenate [extracellular] <-> arsenate [periplasm]. arsenate diffusion extracellular to periplasm, no gene assigned.
- arsenate [periplasm] <-> arsenate [cytoplasm]. Arsenate transport via permease, periplasmatic, no gene assigned.
- L-aspartate [extracellular] <-> L-aspartate [periplasm]. L-aspartate diffusion extracellular to periplasm, no gene assigned.
- L-aspartate [periplasm] + ATP [cytoplasm] + H2O [cytoplasm] -> ADP [cytoplasm] + L-aspartate [cytoplasm] + H+ [cytoplasm] + phosphate [cytoplasm]. L-aspartate transport via ABC system, periplasmatic (EC 3.6.3.21), no gene assigned.
- L-aspartate [periplasm] + 2 H+ [periplasm] -> L-aspartate [cytoplasm] + 2 H+ [cytoplasm]. Aspartate transport via proton symport (2 H) irreversible, periplasmatic, no gene assigned.
- L-aspartate [periplasm] + 3 H+ [periplasm] -> L-aspartate [cytoplasm] + 3 H+ [cytoplasm]. L-asparate transport via proton symport (3 H), periplasmatic, no gene assigned.
- (R)-3-hydroxybutyrate [extracellular] <-> (R)-3-hydroxybutyrate [periplasm]. (R)-3-hydroxybutyrate diffusion extracellular to periplasm, no gene assigned.
- (R)-3-hydroxybutyrate [periplasm] <-> (R)-3-hydroxybutyrate [cytoplasm]. Transport of (R)-3-hydroxybutanoate [extraorganism-cytosol](passive), periplasmatic, no gene assigned.
- R R 2 3 Butanediol [extracellular] <-> R R 2 3 Butanediol [periplasm]. R 2 3 Butanediol diffusion extracellular to periplasm, no gene assigned.
- R R 2 3 Butanediol [cytoplasm] <-> R R 2 3 Butanediol [periplasm]. R R butanediol transport inout via diffusion reversible, periplasmatic, no gene assigned.
- butanesulfonate [extracellular] <-> butanesulfonate [periplasm]. butanesulfonate diffusion extracellular to periplasm, no gene assigned.
- ATP [cytoplasm] + butanesulfonate [periplasm] + H2O [cytoplasm] -> ADP [cytoplasm] + butanesulfonate [cytoplasm] + H+ [cytoplasm] + phosphate [cytoplasm]. butanesulfonate transport via ABC system, periplasmatic, no gene assigned.
- Benzamide [periplasm] + H+ [periplasm] <-> Benzamide [cytoplasm] + H+ [cytoplasm]. Benzamide transport via proton symport, periplasm, no gene assigned.
- benzoate [cytoplasm] -> benzoate [periplasm]. beta-glucuronidase reaction product export Benzoate, periplasmatic, no gene assigned.
- benzoate [extracellular] <-> benzoate [periplasm]. benzoate diffusion extracellular to periplasm, no gene assigned.
- chenodeoxycholate [extracellular] <-> chenodeoxycholate [periplasm]. chenodeoxycholate diffusion extracellular to periplasm, no gene assigned.
- calcium(2+) [extracellular] <-> calcium(2+) [periplasm]. calcium(2+) diffusion extracellular to periplasm (EC 3.6.3.8), no gene assigned.
- calcium(2+) [periplasm] + H+ [cytoplasm] -> calcium(2+) [cytoplasm] + H+ [periplasm]. Calcium transport via proton antiport, irreversible, periplasmatic, no gene assigned.
- Cob(I)alamin [extracellular] <-> Cob(I)alamin [periplasm]. Cob(I)alamin diffusion extracellular to periplasm, no gene assigned.
- ATP [cytoplasm] + Cob(I)alamin [periplasm] + H2O [cytoplasm] -> ADP [cytoplasm] + Cob(I)alamin [cytoplasm] + H+ [cytoplasm] + phosphate [cytoplasm]. Cob(1)alamin transport via ABC system, periplasmatic (EC 3.6.3.33), no gene assigned.
- Cob(I)alamin [cytoplasm] -> Cob(I)alamin [periplasm]. Cobalamin secretion, periplasmatic, no gene assigned.
- Cob(II)alamin [extracellular] <-> Cob(II)alamin [periplasm]. Cob(II)alamin diffusion extracellular to periplasm, no gene assigned.
- ATP [cytoplasm] + Cob(II)alamin [periplasm] + H2O [cytoplasm] -> ADP [cytoplasm] + Cob(II)alamin [cytoplasm] + H+ [cytoplasm] + phosphate [cytoplasm]. Cob(II)alamin transport via ABC system, periplasmatic, no gene assigned.
- ATP [cytoplasm] + Cadmium [cytoplasm] + H2O [cytoplasm] -> ADP [cytoplasm] + Cadmium [periplasm] + H+ [cytoplasm] + phosphate [cytoplasm]. cadmium transport out via ABC system, periplasmatic, no gene assigned.
- Cadmium [extracellular] <-> Cadmium [periplasm]. Cadmium diffusion extracellular to periplasm, no gene assigned.
- cellobiose [extracellular] <-> cellobiose [periplasm]. cellobiose diffusion extracellular to periplasm, no gene assigned.
- cellobiose [periplasm] + Phosphoenolpyruvate [cytoplasm] -> 6-Phospho-beta-D-glucosyl-(1,4)-D-glucose [cytoplasm] + Pyruvate [cytoplasm]. cellobiose transport via PEPPyr PTS, periplasmatic, no gene assigned.
- L-cysteinylglycine [extracellular] <-> L-cysteinylglycine [periplasm]. L-cysteinylglycine diffusion extracellular to periplasm, no gene assigned.
- ATP [cytoplasm] + L-cysteinylglycine [periplasm] + H2O [cytoplasm] -> ADP [cytoplasm] + L-cysteinylglycine [cytoplasm] + H+ [cytoplasm] + phosphate [cytoplasm]. L-cysteinylglycine transport via ABC system, periplasmatic, no gene assigned.
- Chloramphenicol [extracellular] <-> Chloramphenicol [periplasm]. Chloramphenicol diffusion extracellular to periplasm, no gene assigned.
- Cholate [extracellular] <-> Cholate [periplasm]. Cholate diffusion extracellular to periplasm, no gene assigned.
- Choline [extracellular] <-> Choline [periplasm]. Choline diffusion extracellular to periplasm, no gene assigned.
- Choline [periplasm] + H+ [periplasm] <-> Choline [cytoplasm] + H+ [cytoplasm]. choline transport via proton symport, reversible, periplasmatic, no gene assigned.
- Citrate [extracellular] <-> Citrate [periplasm]. Citrate diffusion extracellular to periplasm, no gene assigned.
- Citrate [periplasm] + H+ [periplasm] -> Citrate [cytoplasm] + H+ [cytoplasm]. citrate transport in via proton symport, periplasmatic, no gene assigned.
- ATP [cytoplasm] + 2 Citrate [periplasm] + Fe3+ [periplasm] + H2O [cytoplasm] -> ADP [cytoplasm] + 2 Citrate [cytoplasm] + Fe3+ [cytoplasm] + H+ [cytoplasm] + phosphate [cytoplasm]. iron (III) dicitrate transport via ABC system, periplasmatic, no gene assigned.
- Chloride [extracellular] <-> Chloride [periplasm]. Chloride diffusion extracellular to periplasm, no gene assigned.
- Chloride [periplasm] <-> Chloride [cytoplasm]. Major Facilitator(MFS) TCDB:2.A.1.14.6, periplasmatic, no gene assigned.
- CO2 [extracellular] <-> CO2 [periplasm]. carbon dioxide diffusion extracellular to periplasm, no gene assigned.
- CO2 [periplasm] <-> CO2 [cytoplasm]. CO2 Transporter via Diffusion, periplasmatic, no gene assigned.
- Co2+ [extracellular] <-> Co2+ [periplasm]. Co2+ diffusion extracellular to periplasm, no gene assigned.
- Co2+ [cytoplasm] <-> Co2+ [periplasm]. cobalt transport in/out via permease (no H+), periplasmatic, no gene assigned.
- cytosine [extracellular] <-> cytosine [periplasm]. cytosine diffusion extracellular to periplasm, no gene assigned.
- cytosine [periplasm] + H+ [periplasm] -> cytosine [cytoplasm] + H+ [cytoplasm]. cytosine transport in via proton symport, periplasmatic, no gene assigned.
- Cu2+ [extracellular] <-> Cu2+ [periplasm]. Cu2+ diffusion extracellular to periplasm, no gene assigned.
- ATP [cytoplasm] + Cu2+ [periplasm] + H2O [cytoplasm] -> ADP [cytoplasm] + Cu2+ [cytoplasm] + H+ [cytoplasm] + phosphate [cytoplasm]. Copper transport via ABC system, periplasmatic, no gene assigned.
- ATP [cytoplasm] + Cu2+ [cytoplasm] + H2O [cytoplasm] -> ADP [cytoplasm] + Cu2+ [periplasm] + H+ [cytoplasm] + phosphate [cytoplasm]. Copper export via ATPase, periplasmatic, no gene assigned.
- Cytidine [extracellular] <-> Cytidine [periplasm]. Cytidine diffusion extracellular to periplasm, no gene assigned.
- Cytidine [periplasm] + H+ [periplasm] <-> Cytidine [cytoplasm] + H+ [cytoplasm]. Cytidine Transport in via Proton Symport, Reversible, periplasmatic, no gene assigned.
- Clonazepam [extracellular] <-> Clonazepam [periplasm]. Clonazepam diffusion extracellular to periplasm, no gene assigned.
- Diacetyl [cytoplasm] + H+ [periplasm] -> Diacetyl [periplasm] + H+ [cytoplasm]. diacetyl transport out via proton antiport, periplasmatic, no gene assigned.
- Diacetyl [extracellular] <-> Diacetyl [periplasm]. Diacetyl diffusion extracellular to periplasm, no gene assigned.
- 2-deoxyadenosine [extracellular] <-> 2-deoxyadenosine [periplasm]. 2-deoxyadenosine diffusion extracellular to periplasm, no gene assigned.
- 2-deoxyadenosine [periplasm] + H+ [periplasm] <-> 2-deoxyadenosine [cytoplasm] + H+ [cytoplasm]. deoxyadenosine transport in via proton symport reversible, periplasmatic, no gene assigned.
- deoxycholic acid [extracellular] <-> deoxycholic acid [periplasm]. deoxycholic acid diffusion extracellular to periplasm, no gene assigned.
- Deoxycytidine [extracellular] <-> Deoxycytidine [periplasm]. Deoxycytidine diffusion extracellular to periplasm, no gene assigned.
- Deoxycytidine [periplasm] + H+ [periplasm] <-> Deoxycytidine [cytoplasm] + H+ [cytoplasm]. deoxycytidine transport in via proton symport reversible, periplasmatic, no gene assigned.
- Gemcitabine [extracellular] <-> Gemcitabine [periplasm]. Gemcitabine diffusion extracellular to periplasm, no gene assigned.
- Gemcitabine + H2O + H+ -> 2,2-Difluorodeoxyuridine + Ammonium in the periplasm. Cytidine Deaminase (Gemcitabine), periplasmatic, no gene assigned.
- 2,2-Difluorodeoxyuridine [extracellular] <-> 2,2-Difluorodeoxyuridine [periplasm]. 2,2-Difluorodeoxyuridine diffusion extracellular to periplasm, no gene assigned.
- glycochenodeoxycholate [extracellular] <-> glycochenodeoxycholate [periplasm]. glycochenodeoxycholate diffusion extracellular to periplasm, no gene assigned.
- Deoxyguanosine [extracellular] <-> Deoxyguanosine [periplasm]. Deoxyguanosine diffusion extracellular to periplasm, no gene assigned.
- Deoxyguanosine [periplasm] + H+ [periplasm] -> Deoxyguanosine [cytoplasm] + H+ [cytoplasm]. deoxyguanosine transport in via proton symport, periplasmatic, no gene assigned.
- 2,3-dihydroxicinnamic acid [extracellular] <-> 2,3-dihydroxicinnamic acid [periplasm]. 2,3-dihydroxicinnamic acid diffusion extracellular to periplasm, no gene assigned.
- 2,3-dihydroxicinnamic acid [periplasm] + H+ [periplasm] <-> 2,3-dihydroxicinnamic acid [cytoplasm] + H+ [cytoplasm]. 2,3-dihydroxicinnamic acid transport in via proton symport reversible, periplasmatic, no gene assigned.
- 3-(2,3-Dihydroxyphenyl)propanoate [extracellular] <-> 3-(2,3-Dihydroxyphenyl)propanoate [periplasm]. 3-(2,3-Dihydroxyphenyl)propanoate diffusion extracellular to periplasm, no gene assigned.
- 3-(2,3-Dihydroxyphenyl)propanoate [periplasm] + H+ [periplasm] <-> 3-(2,3-Dihydroxyphenyl)propanoate [cytoplasm] + H+ [cytoplasm]. 3-(2,3-Dihydroxyphenyl)propanoate transport in via proton symport reversible, periplasmatic, no gene assigned.
- Deoxyinosine [extracellular] <-> Deoxyinosine [periplasm]. Deoxyinosine diffusion extracellular to periplasm, no gene assigned.
- Deoxyinosine [periplasm] + H+ [periplasm] -> Deoxyinosine [cytoplasm] + H+ [cytoplasm]. deoxyinosine transport in via proton symport, periplasmatic, no gene assigned.
- Dimethyl sulfoxide [extracellular] <-> Dimethyl sulfoxide [periplasm]. Dimethyl sulfoxide diffusion extracellular to periplasm, no gene assigned.
- Dimethyl sulfide [extracellular] <-> Dimethyl sulfide [periplasm]. Dimethyl sulfide diffusion extracellular to periplasm, no gene assigned.
- 2-deoxy-D-ribose [extracellular] <-> 2-deoxy-D-ribose [periplasm]. 2-deoxy-D-ribose diffusion extracellular to periplasm, no gene assigned.
- ATP [cytoplasm] + 2-deoxy-D-ribose [periplasm] + H2O [cytoplasm] -> ADP [cytoplasm] + 2-deoxy-D-ribose [cytoplasm] + H+ [cytoplasm] + phosphate [cytoplasm]. Deoxyribose transport via ABC system, periplasmatic, no gene assigned.
- Deoxyuridine [extracellular] <-> Deoxyuridine [periplasm]. Deoxyuridine diffusion extracellular to periplasm, no gene assigned.
- Deoxyuridine [periplasm] + H+ [periplasm] -> Deoxyuridine [cytoplasm] + H+ [cytoplasm]. deoxyuridine transport in via proton symport, periplasmatic, no gene assigned.
- Ethanolamine [extracellular] <-> Ethanolamine [periplasm]. etha[c] diffusion extracellular to periplasm, no gene assigned.
- Ethanolamine [periplasm] + H+ [periplasm] -> Ethanolamine [cytoplasm] + H+ [cytoplasm]. Ethanolamine transport in via proton symport, periplasmatic, no gene assigned.
- ethanesulfonate [extracellular] <-> ethanesulfonate [periplasm]. ethanesulfonate diffusion extracellular to periplasm, no gene assigned.
- ATP [cytoplasm] + ethanesulfonate [periplasm] + H2O [cytoplasm] -> ADP [cytoplasm] + ethanesulfonate [cytoplasm] + H+ [cytoplasm] + phosphate [cytoplasm]. ethanesulfonate transport via ABC system, periplasmatic, no gene assigned.
- Ethanol [extracellular] <-> Ethanol [periplasm]. ethanol diffusion extracellular to periplasm, no gene assigned.
- Ethanol [periplasm] + H+ [periplasm] <-> Ethanol [cytoplasm] + H+ [cytoplasm]. ethanol reversible transport via proton symport, periplasmatic, no gene assigned.

Subsystem: Transport, periplasmatic